Pathway: Amino sugar and nucleotide sugar metabolism - Citrobacter sp. Y3
KEGG pathway ciy00520
Organism: Citrobacter sp. Y3 (Prokaryotes > Bacteria > Enterobacteria > Citrobacter)
Projected from a reference pathway through KEGG orthologs, so not all of it need apply to this organism.
Only part of this genome's gene assignments is listed here.
Class: Metabolism > Glycan biosynthesis and metabolism

UDP-MurNAc biosynthesis, Fru-6P => UDP-MurNAc (module M00995, complete in this genome):
1. D-Fructose 6-phosphate => D-Glucosamine 6-phosphate. L-Glutamine + D-Fructose 6-phosphate <=> L-Glutamate + D-Glucosamine 6-phosphate (R00768, EC 2.6.1.16). Catalysed by glutamine---fructose-6-phosphate transaminase (isomerizing): glmS (HAP28_25215).
2. D-Glucosamine 6-phosphate <=> alpha-D-Glucosamine 1-phosphate. alpha-D-Glucosamine 1-phosphate <=> D-Glucosamine 6-phosphate (R02060, EC 5.4.2.10). Catalysed by phosphoglucosamine mutase: glmM (HAP28_02920).
3. alpha-D-Glucosamine 1-phosphate => N-Acetyl-alpha-D-glucosamine 1-phosphate. Acetyl-CoA + alpha-D-Glucosamine 1-phosphate <=> CoA + N-Acetyl-alpha-D-glucosamine 1-phosphate (R05332, EC 2.3.1.157). Catalysed by bifunctional UDP-N-acetylglucosamine pyrophosphorylase / glucosamine-1-phosphate N-acetyltransferase: glmU (HAP28_25210).
4. N-Acetyl-alpha-D-glucosamine 1-phosphate => UDP-N-acetyl-alpha-D-glucosamine. UTP + N-Acetyl-alpha-D-glucosamine 1-phosphate <=> Diphosphate + UDP-N-acetyl-alpha-D-glucosamine (R00416, EC 2.7.7.23). Catalysed by bifunctional UDP-N-acetylglucosamine pyrophosphorylase / glucosamine-1-phosphate N-acetyltransferase: glmU.
5. UDP-N-acetyl-alpha-D-glucosamine => UDP-N-acetyl-3-(1-carboxyvinyl)-D-glucosamine. Phosphoenolpyruvate + UDP-N-acetyl-alpha-D-glucosamine <=> UDP-N-acetyl-3-(1-carboxyvinyl)-D-glucosamine + Orthophosphate (R00660, EC 2.5.1.7). Catalysed by UDP-N-acetylglucosamine 1-carboxyvinyltransferase: murA (HAP28_02855).
6. UDP-N-acetyl-3-(1-carboxyvinyl)-D-glucosamine => UDP-N-acetylmuramate. UDP-N-acetylmuramate + NAD+ <=> UDP-N-acetyl-3-(1-carboxyvinyl)-D-glucosamine + NADH + H+ (R03191, EC 1.3.1.98). Catalysed by UDP-N-acetylmuramate dehydrogenase: murB (HAP28_23640). Alternatively: UDP-N-acetylmuramate + NADP+ <=> UDP-N-acetyl-3-(1-carboxyvinyl)-D-glucosamine + NADPH + H+ (R03192, EC 1.3.1.98). Catalysed by UDP-N-acetylmuramate dehydrogenase: murB.

UDP-Glc biosynthesis, Glc => UDP-Glc (module M00549, complete in this genome):
1. alpha-D-Glucose => alpha-D-Glucose 6-phosphate. ATP + alpha-D-Glucose <=> ADP + alpha-D-Glucose 6-phosphate (R01786, EC 2.7.1.2). Catalysed by glucokinase: glk (HAP28_18100).
2. alpha-D-Glucose 6-phosphate <=> D-Glucose 1-phosphate. D-Glucose 1-phosphate <=> alpha-D-Glucose 6-phosphate (R00959, EC 5.4.2.2). Catalysed by phosphoglucomutase: pgm (HAP28_08000).
3. D-Glucose 1-phosphate <=> UDP-glucose. UTP + D-Glucose 1-phosphate <=> Diphosphate + UDP-glucose (R00289, EC 2.7.7.9). Catalysed by UTP--glucose-1-phosphate uridylyltransferase: galU (HAP28_13165), galF (HAP28_16215).

GDP-Man biosynthesis, Fru-6P => GDP-Man (module M01000, complete in this genome):
1. D-Fructose 6-phosphate <=> D-Mannose 6-phosphate. D-Mannose 6-phosphate <=> D-Fructose 6-phosphate (R00772, EC 5.3.1.8). Catalysed by mannose-6-phosphate isomerase: manA (HAP28_11560).
2. D-Mannose 6-phosphate <=> D-Mannose 1-phosphate (R01818, EC 5.4.2.8). Catalysed by phosphomannomutase: cpsG (HAP28_16145), cpsG (HAP28_16245).
3. D-Mannose 1-phosphate <=> GDP-mannose. GTP + D-Mannose 1-phosphate <=> Diphosphate + GDP-mannose (R00885, EC 2.7.7.13). Catalysed by mannose-1-phosphate guanylyltransferase: cpsB (HAP28_16150), cpsB (HAP28_16250).

UDP-Gal biosynthesis, Gal => UDP-Gal (module M00554, complete in this genome):
1. alpha-D-Galactose => alpha-D-Galactose 1-phosphate. ATP + alpha-D-Galactose <=> ADP + alpha-D-Galactose 1-phosphate (R01092, EC 2.7.1.6). Catalysed by galactokinase: galK (HAP28_08390).
2. alpha-D-Galactose 1-phosphate <=> UDP-alpha-D-galactose. UDP-glucose + alpha-D-Galactose 1-phosphate <=> D-Glucose 1-phosphate + UDP-alpha-D-galactose (R00955, EC 2.7.7.12). Catalysed by UDPglucose--hexose-1-phosphate uridylyltransferase: galT (HAP28_08395).

Further reactions:
1,6-Anhydro-N-acetyl-beta-muramate => N-Acetylmuramic acid 6-phosphate. ATP + 1,6-Anhydro-N-acetyl-beta-muramate + H2O <=> ADP + N-Acetylmuramic acid 6-phosphate (R12755, EC 2.7.1.170). Catalysed by anhydro-N-acetylmuramic acid kinase: anmK (HAP28_11445).
UDP-glucose => UDP-glucuronate. UDP-glucose + H2O + 2 NAD+ <=> UDP-glucuronate + 2 NADH + 2 H+ (R00286, EC 1.1.1.22). Catalysed by UDPglucose 6-dehydrogenase: ugd (HAP28_16135).
UDP-glucose <=> UDP-alpha-D-galactose (R00291, EC 5.1.3.2). Catalysed by UDP-glucose 4-epimerase: galE (HAP28_08400).
UDP-N-acetyl-alpha-D-glucosamine <=> UDP-N-acetyl-D-mannosamine (R00420, EC 5.1.3.14). Catalysed by UDP-N-acetylglucosamine 2-epimerase (non-hydrolysing): wecB (HAP28_24905).
Chitin => N-Acetyl-D-glucosamine. Chitin + H2O <=> N-Acetyl-D-glucosamine + Chitin (R01206, EC 3.2.1.14). Catalysed by chitinase: HAP28_10730.
N-Acetyl-D-glucosamine 6-phosphate => D-Glucosamine 6-phosphate. N-Acetyl-D-glucosamine 6-phosphate + H2O <=> D-Glucosamine 6-phosphate + Acetate (R02059, EC 3.5.1.25). Catalysed by N-acetylglucosamine-6-phosphate deacetylase: nagA (HAP28_07925), nagA (HAP28_18135).
N-Acetyl-D-glucosamine => N-Acetyl-D-glucosamine 6-phosphate. Protein N(pi)-phospho-L-histidine + N-Acetyl-D-glucosamine <=> Protein histidine + N-Acetyl-D-glucosamine 6-phosphate (R05199, EC 2.7.1.193). Catalysed by sugar PTS system EIIA component: crr (HAP28_18300); N-acetylglucosamine PTS system EIICBA or EIICB component: HAP28_07935.
Chitin => Chitobiose. Chitin + H2O <=> Chitobiose + Chitin (R02334, EC 3.2.1.14). Catalysed by chitinase: HAP28_10730.
Chitobiose => N-Acetyl-D-glucosamine. Chitobiose + H2O <=> 2 N-Acetyl-D-glucosamine (R00022, EC 3.2.1.52). Catalysed by beta-N-acetylhexosaminidase: nagZ (HAP28_10400).
N-Acetylmuramic acid 6-phosphate <=> N-Acetyl-D-glucosamine 6-phosphate. (R)-Lactate + N-Acetyl-D-glucosamine 6-phosphate <=> N-Acetylmuramic acid 6-phosphate + H2O (R08555, EC 4.2.1.126). Catalysed by N-acetylmuramic acid 6-phosphate etherase: murQ (HAP28_18955).
N-Acetylmuramate => N-Acetylmuramic acid 6-phosphate. N-Acetylmuramate + Protein N(pi)-phospho-L-histidine <=> N-Acetylmuramic acid 6-phosphate + Protein histidine (R08559, EC 2.7.1.192). Catalysed by sugar PTS system EIIA component: crr.
alpha-D-Glucose 6-phosphate <=> beta-D-Fructose 6-phosphate (R02740, EC 5.3.1.9). Catalysed by glucose-6-phosphate isomerase: pgi (HAP28_23265).
alpha-D-Glucose 6-phosphate <=> D-Fructose 6-phosphate (R13199, EC 5.3.1.9). Catalysed by glucose-6-phosphate isomerase: pgi.
D-Glucose 1-phosphate <=> ADP-glucose. ATP + D-Glucose 1-phosphate <=> Diphosphate + ADP-glucose (R00948, EC 2.7.7.27). Catalysed by glucose-1-phosphate adenylyltransferase: glgC (HAP28_01780).
D-Glucose 1-phosphate => dTDP-glucose. dTTP + D-Glucose 1-phosphate <=> Diphosphate + dTDP-glucose (R02328, EC 2.7.7.24). Catalysed by glucose-1-phosphate thymidylyltransferase: rfbA (HAP28_16200), rfbA (HAP28_24890).
D-Mannose => D-Mannose 6-phosphate. Protein N(pi)-phospho-L-histidine + D-Mannose <=> Protein histidine + D-Mannose 6-phosphate (R02630, EC 2.7.1.191). Catalysed by mannose PTS system EIIAB component: manX (HAP28_14965).
D-Fructose => D-Fructose 6-phosphate. ATP + D-Fructose <=> ADP + D-Fructose 6-phosphate (R00760, EC 2.7.1.4). Catalysed by fructokinase: mak (HAP28_06540).
D-Glucose => alpha-D-Glucose 6-phosphate. Protein N(pi)-phospho-L-histidine + D-Glucose <=> Protein histidine + alpha-D-Glucose 6-phosphate (R02738, EC 2.7.1.199). Catalysed by sugar PTS system EIIA component: crr; glucose PTS system EIICB or EIICBA component: ptsG (HAP28_10370); maltose/glucose PTS system EIICB component: HAP28_18125; glucose PTS system EIICBA or EIICB component: HAP28_07235.
N-Acetyl-D-galactosamine => N-Acetyl-D-galactosamine 6-phosphate. N-Acetyl-D-galactosamine + Protein N(pi)-phospho-L-histidine <=> N-Acetyl-D-galactosamine 6-phosphate + Protein histidine (R08366, EC 2.7.1.-). Catalysed by N-acetylgalactosamine PTS system EIIB component: agaV (HAP28_03140).
N-Acetyl-D-galactosamine 6-phosphate => D-Galactosamine 6-phosphate. N-Acetyl-D-galactosamine 6-phosphate + H2O <=> D-Galactosamine 6-phosphate + Acetate (R05168, EC 3.5.1.-). Catalysed by N-acetylgalactosamine-6-phosphate deacetylase: nagA (HAP28_03120).
D-Galactosamine => D-Galactosamine 6-phosphate. D-Galactosamine + Protein N(pi)-phospho-L-histidine <=> D-Galactosamine 6-phosphate + Protein histidine (R08367, EC 2.7.1.-). Catalysed by galactosamine PTS system EIIB component: agaB (HAP28_03105); galactosamine PTS system EIIC component: agaC (HAP28_03100); galactosamine PTS system EIID component: agaD (HAP28_03095).

Modules complete in this genome:
UDP-Glc biosynthesis, Glc => UDP-Glc (M00549)
UDP-Gal biosynthesis, Gal => UDP-Gal (M00554)
UDP-GlcNAc biosynthesis, prokaryotes, Fru-6P => UDP-GlcNAc (M00909)
UDP-MurNAc biosynthesis, Fru-6P => UDP-MurNAc (M00995)
GDP-Man biosynthesis, Fru-6P => GDP-Man (M01000)
